AGORA2 Salmonella enterica subsp enterica serovar Enteritidis str 648905 5 18: Exchange/demand reaction
Organism: Salmonella enterica subsp enterica serovar Enteritidis str 648905 5 18
218 reactions and 111 genes.

1. Demand for ATP, Cytosolic (DM_atp_c_)
   ATP + H2O → ADP + H+ + phosphate  (cytosol)

2. DNA replication (dreplication)
   → DNA replication  (cytosol)
   Genes: SEEE5518_RS38850 and unknown gene and SEEE5518_RS41350 and SEEE5518_RS42090 and unknown gene and (SEEE5518_RS34660 or WP_000918865.1) and unknown gene and SEEE5518_RS37050 and SEEE5518_RS25370 and SEEE5518_RS32120 and unknown genes and (SEEE5518_RS27550 or WP_001281271.1) and SEEE5518_RS32650 and SEEE5518_RS26995 and (WP_000513597.1 or SEEE5518_RS34425) and (WP_000059095.1 or SEEE5518_RS37055) and SEEE5518_RS34835 and unknown genes and (SEEE5518_RS37040 or WP_000072047.1) and SEEE5518_RS34800 and SEEE5518_RS37460

3. Protein biosynthesis (pbiosynthesis)
   → Protein biosynthesis  (cytosol)
   Genes: unknown gene and SEEE5518_RS44090 and (SEEE5518_RS42760 or WP_001285173.1) and SEEE5518_RS26490 and SEEE5518_RS45485 and SEEE5518_RS29710 and SEEE5518_RS42665 and SEEE5518_RS42865 and SEEE5518_RS40125 and SEEE5518_RS28305 and SEEE5518_RS36580 and SEEE5518_RS42835 and SEEE5518_RS24460 and SEEE5518_RS42650 and SEEE5518_RS31450 and SEEE5518_RS38200 and SEEE5518_RS27060 and SEEE5518_RS24470 and unknown gene and SEEE5518_RS38210 and SEEE5518_RS42830 and unknown gene and SEEE5518_RS45120 and SEEE5518_RS31430 and SEEE5518_RS25445 and SEEE5518_RS42845 and (SEEE5518_RS39195 or SEEE5518_RS44250) and SEEE5518_RS42875 and SEEE5518_RS31445 and SEEE5518_RS43000 and SEEE5518_RS42920 and SEEE5518_RS35510 and SEEE5518_RS30900 and SEEE5518_RS42815 and SEEE5518_RS42100 and SEEE5518_RS32170 and SEEE5518_RS42850 and SEEE5518_RS45480 and SEEE5518_RS44085 and SEEE5518_RS43635 and SEEE5518_RS42840 and SEEE5518_RS43435 and SEEE5518_RS26475 and SEEE5518_RS42915 and SEEE5518_RS42925 and SEEE5518_RS25350 and SEEE5518_RS40085 and SEEE5518_RS42855 and (SEEE5518_RS0123265 or SEEE5518_RS41280) and SEEE5518_RS42895 and SEEE5518_RS42905 and SEEE5518_RS34665 and SEEE5518_RS43325 and SEEE5518_RS31435 and SEEE5518_RS42860 and SEEE5518_RS42885 and SEEE5518_RS37890 and unknown gene and SEEE5518_RS31440 and SEEE5518_RS42910 and SEEE5518_RS42880 and SEEE5518_RS41610 and SEEE5518_RS38195 and (SEEE5518_RS42820 or SEEE5518_RS41285) and SEEE5518_RS29885 and SEEE5518_RS42810 and SEEE5518_RS43640 and SEEE5518_RS42805 and SEEE5518_RS24465 and SEEE5518_RS42890 and SEEE5518_RS42900 and SEEE5518_RS43430 and SEEE5518_RS42795 and SEEE5518_RS42870 and SEEE5518_RS45125 and SEEE5518_RS42930 and SEEE5518_RS0123485

4. RNA transcription (rtranscription)
   → RNA transcription  (cytosol)
   Genes: SEEE5518_RS26485 and unknown gene and SEEE5518_RS24450 and SEEE5518_RS24455 and SEEE5518_RS34690 and unknown gene and (SEEE5518_RS43345 or WP_001031038.1) and SEEE5518_RS27265 and (WP_000239725.1 or SEEE5518_RS37060) and SEEE5518_RS42800 and (SEEE5518_RS34655 or WP_001120159.1) and unknown gene and SEEE5518_RS25180

Boundary reactions, cytosol, leaves the system: 4-Hydroxy-benzyl alcohol; 5-deoxyribose; 5-Methylthio-D-ribose; S-Adenosyl-4-methylthio-2-oxobutanoate; Hydroquinone; Sodium; Biotin; 5-Deoxyadenosine; [ThiS protein].

Boundary reactions, cytosol, both ways: 4,5-dihydroxy-2,3-pentanedione; Produced biomass; Peptidoglycan polymer (n-1 subunits); 5,6-Dimethylbenzimidazole; Sulfur; Thiocarboxy-[ThiS protein].

Boundary reactions, extracellular space, both ways: (S)-propane-1,2-diol; 1,5-Diaminopentane; 2-Dehydro-3-deoxy-D-gluconate; 2-Demethylmenaquinone 8; (3,4-dihydroxyphenyl)acetate; L-dopa; 3-Hydroxyphenylacetate; 4-Aminobutanoate; (4-hydroxyphenyl)acetaldehyde; 5-Aminosalicylic Acid (Mesalamine); 5-Fluorouracil; 7-Aminoclonazepam; chenodeoxycholate; Acetate; N-Acetyl-5-Aminosalicylic Acid; Acetaldehyde; N-acetyl-D-glucosamine; N-Acetylisoniazid; N-acetylneuraminate; Adenine; Adenosylcobalamin; 2-Oxoglutarate; D-alanine; L-alanine; L-alanyl-L-aspartate; L-alanyl-L-glutamine; L-alanyl-L-glutamate; L-alanylglycine; L-alanyl-L-histidine; L-alanyl-L-leucine; L-alanyl-L-threonine; Allantoin; 7-Amino Nitrozepam; D-Arabinose; L-arabinose; Arabinotriose; Arbutin; L-arginine; L-aspartate; (R)-3-hydroxybutyrate; benzoate; Benzamide; calcium(2+); Cob(I)alamin; Cob(II)alamin; Cadmium; L-cysteinylglycine; Chloramphenicol; Cholate; Citrate; Chloride; Carbon dioxide; Co2+; L-Carnitine; cytosine; crotonobetaine; Cu2+; L-cysteine; Clonazepam; deoxycholic acid; Gemcitabine; 2,2-Difluorodeoxyuridine; glycochenodeoxycholate; Dimethyl sulfide; Dimethyl sulfoxide; Dopamine; 2-deoxy-D-ribose; Ethanolamine; Ethanol; 5-Fluorocytosine; Fe2+; Fe3+; Ferrichrome; Formate; D-Fructose; L-Fucose 1-phosphate; L-fucose; Fumarate; D-Glucose 6-phosphate; D-Galactose; D-Galactarate; D-Galactonate; galactitol; D-Galacturonate; D-Glucosamine; gamma-butyrobetaine; glycolaldehyde; glycocholate; D-glucose; D-gluconate; D-glucarate(2-); D-glucuronate; L-glutamine; L-glutamate; Glycine; Glycyl-L-asparagine; Glycyl-L-aspartate; glycine betaine; Glycerol; Glycerol 3-phosphate; Gly-Cys; Glycyl-L-glutamine; Glycyl-L-glutamate; Glycylleucine; Glycyl-L-methionine; Glycylphenylalanine; Glycylproline; Glycyl-L-tyrosine; proton; Water; Hydrogen sulfide; Hexadecanoate (n-C16:0); Hg2+; L-histidine; Hypoxanthine; L-Idonate; L-isoleucine; Isoniazid; potassium; D-lactate; L-lactate; L-leucine; L-lysine; L-malate; Maltose; Maltohexaose; maltotriose; D-Mannose; D-Mannose 6-phosphate; mannotriose (beta-1,4); Melibiose; methanol; D-Methionine; L-methionine; L-methionyl-L-alanine; L-methionine-R-sulfoxide; L-Methionine Sulfoxide; magnesium; Mn2+; D-Mannitol; Menaquinone 8; Sodium; Nitrosochloramphenicol; Ammonium; nickel; NMN; Nitrite; Nitrate; Nitrazepam, Benzalin, Neozepam; O2.

Boundary reactions, extracellular space, both ways: Oxaloacetate; octadecanoate (n-C18:0); Ornithine; oxalate(2-); Lead; p-Cresol; L-phenylalanine; Protoheme; hydrogenphosphate; Pimelate; (R)-Pantothenate; Propionate; Diphosphate; Phenylpropanoate; L-proline; Putrescine; Pyruvate; D-ribose; L-Rhamnose; Salicin; D-glucitol; selenate; selenite; D-serine; L-serine; Siroheme; sulfate; Spermidine; Succinate; Sucrose; Taurine; taurocholate; taurochenodeoxycholate; Taurodeoxycholic acid; Thiamin; L-threonine; trimethylamine; Trimethylamine N-oxide; Trehalose; L-tryptophan; thiosulfate(2-); tetradecanoate (n-C14:0); L-tyrosine; uracil; L-valine; Xanthine; xanthosine; aldehydo-D-xylose; Zinc.

Genes: SEEE5518_RS38850, SEEE5518_RS41350, SEEE5518_RS42090, SEEE5518_RS34660, WP_000918865.1, SEEE5518_RS37050, SEEE5518_RS25370, SEEE5518_RS32120, SEEE5518_RS27550, WP_001281271.1, SEEE5518_RS32650, SEEE5518_RS26995, WP_000513597.1, SEEE5518_RS34425, WP_000059095.1, SEEE5518_RS37055, SEEE5518_RS34835, SEEE5518_RS37040, WP_000072047.1, SEEE5518_RS34800, SEEE5518_RS37460, SEEE5518_RS44090, SEEE5518_RS42760, WP_001285173.1, SEEE5518_RS26490, SEEE5518_RS45485, SEEE5518_RS29710, SEEE5518_RS42665, SEEE5518_RS42865, SEEE5518_RS40125, SEEE5518_RS28305, SEEE5518_RS36580, SEEE5518_RS42835, SEEE5518_RS24460, SEEE5518_RS42650, SEEE5518_RS31450, SEEE5518_RS38200, SEEE5518_RS27060, SEEE5518_RS24470, SEEE5518_RS38210, SEEE5518_RS42830, SEEE5518_RS45120, SEEE5518_RS31430, SEEE5518_RS25445, SEEE5518_RS42845, SEEE5518_RS39195, SEEE5518_RS44250, SEEE5518_RS42875, SEEE5518_RS31445, SEEE5518_RS43000, SEEE5518_RS42920, SEEE5518_RS35510, SEEE5518_RS30900, SEEE5518_RS42815, SEEE5518_RS42100, SEEE5518_RS32170, SEEE5518_RS42850, SEEE5518_RS45480, SEEE5518_RS44085, SEEE5518_RS43635, SEEE5518_RS42840, SEEE5518_RS43435, SEEE5518_RS26475, SEEE5518_RS42915, SEEE5518_RS42925, SEEE5518_RS25350, SEEE5518_RS40085, SEEE5518_RS42855, SEEE5518_RS0123265, SEEE5518_RS41280, SEEE5518_RS42895, SEEE5518_RS42905, SEEE5518_RS34665, SEEE5518_RS43325, SEEE5518_RS31435, SEEE5518_RS42860, SEEE5518_RS42885, SEEE5518_RS37890, SEEE5518_RS31440, SEEE5518_RS42910, SEEE5518_RS42880, SEEE5518_RS41610, SEEE5518_RS38195, SEEE5518_RS42820, SEEE5518_RS41285, SEEE5518_RS29885, SEEE5518_RS42810, SEEE5518_RS43640, SEEE5518_RS42805, SEEE5518_RS24465, SEEE5518_RS42890, SEEE5518_RS42900, SEEE5518_RS43430, SEEE5518_RS42795, SEEE5518_RS42870, SEEE5518_RS45125, SEEE5518_RS42930, SEEE5518_RS0123485, SEEE5518_RS26485, SEEE5518_RS24450, SEEE5518_RS24455, SEEE5518_RS34690, SEEE5518_RS43345, WP_001031038.1, SEEE5518_RS27265, WP_000239725.1, SEEE5518_RS37060, SEEE5518_RS42800, SEEE5518_RS34655, WP_001120159.1, SEEE5518_RS25180